Path2Models BMID000000140796: Primary bile acid biosynthesis
Organism: Synechococcus sp. (strain JA-3-3Ab)
1 reaction.
The model assigns no subsystems; reactions are grouped by the KEGG pathway of their KEGG reaction, so a group may be only a fragment of its pathway. Arrows are two-way because the pipeline did not curate directions.

1. Glycocholate amidohydrolase (MNXR5927_i), EC 3.5.1.24
   glycocholate + H2O <=> glycine + cholate  (intracellular)